AGORA2 Escherichia coli PA7: Fatty acid oxidation
Organism: Escherichia coli PA7
10 reactions and 11 genes.

- Acetyl-CoA + Butanoyl-CoA ⇌ 3-Oxohexanoyl-CoA + CoA in the cytosol. acetyl-CoA C-acyltransferase (butanoyl-CoA) (r) (EC 2.3.1.16), encoded by (ECPA7_RS07635 or ECPA7_RS00235) or (ECPA7_RS07635 or ECPA7_RS00235 or ECPA7_RS05395). MetaNetX MNXR343.
- Acetyl-CoA + Hexanoyl-CoA (n-C6:0CoA) ⇌ 3-Oxooctanoyl-CoA + CoA in the cytosol. acetyl-CoA C-acyltransferase (hexanoyl-CoA) (r) (EC 2.3.1.16), encoded by ECPA7_RS07635 or ECPA7_RS00235. MetaNetX MNXR344.
- Acetyl-CoA + Octanoyl-CoA (n-C8:0CoA) ⇌ 3-Oxodecanoyl-CoA + CoA in the cytosol. acetyl-CoA C-acyltransferase (octanoyl-CoA) (r) (EC 2.3.1.16), encoded by ECPA7_RS07635 or ECPA7_RS00235. MetaNetX MNXR345.
- Acetyl-CoA + Decanoyl-CoA (n-C10:0CoA) ⇌ 3-Oxododecanoyl-CoA + CoA in the cytosol. acetyl-CoA C-acyltransferase (decanoyl-CoA) (r) (EC 2.3.1.16), encoded by ECPA7_RS00235 or ECPA7_RS07635. MetaNetX MNXR346.
- Acetyl-CoA + Dodecanoyl-CoA (n-C12:0CoA) ⇌ 3-Oxotetradecanoyl-CoA + CoA in the cytosol. acetyl-CoA C-acyltransferase (dodecanoyl-CoA) (r) (EC 2.3.1.16), encoded by ECPA7_RS00235 or ECPA7_RS07635. MetaNetX MNXR347.
- Acetyl-CoA + Tetradecanoyl-CoA (n-C14:0CoA) ⇌ 3-oxopalmitoyl-CoA(4-) + CoA in the cytosol. acetyl-CoA C-acyltransferase (tetradecanoyl-CoA) (r) (EC 2.3.1.16), encoded by ECPA7_RS00235 or ECPA7_RS07635. MetaNetX MNXR348.
- acyl carrier protein + Acetyl-CoA ⇌ Acetyl-ACP + CoA in the cytosol. Acetyl Coenzyme A Acp Transacylase (EC 2.3.1.38), encoded by (ECPA7_RS15710 or ECPA7_RS16505 or ECPA7_RS16510) and ECPA7_RS15730. MetaNetX MNXR35617.
- gamma-butyrobetainyl-CoA + NAD+ ⇌ crotonobetainyl-CoA + H+ + NADH in the cytosol. Butyrobetainyl-CoA conversion to crotonobetainyl-CoA, no gene assigned.
- L-Carnitine + crotonobetainyl-CoA ⇌ L-Carnitinyl-CoA + crotonobetaine in the cytosol. crotonobetainyl-CoA: carnitine CoA transferase (EC 2.8.3.21), encoded by ECPA7_RS22545. MetaNetX MNXR94174.
- acyl carrier protein + Malonyl-CoA ⇌ CoA + Malonyl-[acyl-carrier protein] in the cytosol. Malonyl Coenzyme A-Acp Transacylase (EC 2.3.1.85), encoded by ECPA7_RS31270 or ECPA7_RS15725 or ECPA7_RS16500. MetaNetX MNXR35619.